Klebsiella_1 (cgj-tang/MAMBO_MCMC_run): Lipopolysaccharide biosynthesis
Organism: an organism or community that the file does not name
18 reactions and 19 genes.
The model file names no subsystems; reactions are grouped by the subsystem or pathway that their identifiers have in BiGG, VMH, KEGG or MetaCyc, so a group may be only a fragment of its pathway.

reaction | equation | compartment | EC | gene rule | PMID
3 Hydroxytetradecanoly acyl carrier protein UDP N acetyl | UDP-N-acetylglucosamine + HMA -> UDP-3-O-(beta-hydroxymyristoyl)-N-acetylglucosamine + ACP | cytosol_0 | 2.3.1.129 | kb|g.2716.peg.3707 | -
UDP-3-O-acetylglucosamine deacetylase | H2O + UDP-3-O-(beta-hydroxymyristoyl)-N-acetylglucosamine <-> Acetate + UDP-3-O-(beta-hydroxymyristoyl)-D-glucosamine | cytosol_0 | 3.5.1.108 | kb|g.2716.peg.3439 | -
UDP-3-O-(3-hydroxymyristoyl)glucosamine acyltransferase | UDP-3-O-(beta-hydroxymyristoyl)-D-glucosamine + HMA -> H+ + UDP-2,3-bis(3-hydroxytetradecanoyl)glucosamine + ACP | cytosol_0 | 2.3.1.191 | kb|g.2716.peg.3611 | -
UDP-2,3-bis(3-hydroxytetradecanoyl)-beta-D-glucosamine:2,3-bis-(3- | UDP-2,3-bis(3-hydroxytetradecanoyl)glucosamine + Lipid X <-> UDP + Lipid A disaccharide | cytosol_0 | 2.4.1.182 | kb|g.2716.peg.3212 | -
ATP:2,3,2',3'-tetrakis(3-hydroxytetradecanoyl)-D-glucosaminyl-beta- | ATP + Lipid A disaccharide <-> ADP + Lipid IV(A) | cytosol_0 | 2.7.1.130 | kb|g.2716.peg.2466 | -
3-deoxy-D-manno-octulosonic acid transferase | CMP-KDO + Lipid IV(A) <-> CMP + KDO-lipid IV(A) | cytosol_0 | 2.4.99.12 | kb|g.2716.peg.463 | -
3-deoxy-D-manno-octulosonic acid transferase | CMP-KDO + KDO-lipid IV(A) <-> CMP + kdo2-lipid iva | cytosol_0 | 2.4.99.13 | kb|g.2716.peg.463 | -
Endotoxin Synthesis (lauroyl transferase) | kdo2-lipid iva + Dodecanoyl-ACP -> Lauroyl-KDO2-lipid IV(A) + ACP | cytosol_0 | 2.3.1.-, 2.3.1.241 | kb|g.2716.peg.2540 | -
Endotoxin Synthesis (myristoyl transferase) | Lauroyl-KDO2-lipid IV(A) + Myristoyl-ACP -> kdo2-lipid a + ACP | cytosol_0 | 2.3.1.- | (kb|g.2716.peg.3060) or (kb|g.2716.peg.974) or (kb|g.2716.peg.2467) | -
UDP-2,3-bis(3-hydroxytetradecanoyl)glucosamine diphosphatase | H2O + UDP-2,3-bis(3-hydroxytetradecanoyl)glucosamine -> UMP + Lipid X | cytosol_0 | 3.6.1.54 | kb|g.2716.peg.3294 | -
2-Dehydro-3-deoxy-D-octonate-8-phosphate | H2O + Phosphoenolpyruvate + D-Arabinose5-phosphate -> Phosphate + H+ + 3-Deoxy-D-manno-octulosonate8-phosphate | cytosol_0 | 2.5.1.55, 4.1.2.16 | kb|g.2716.peg.1732 | -
3-Deoxy-D-manno-octulosonate-8-phosphate 8-phosphohydrolase | H2O + 3-Deoxy-D-manno-octulosonate8-phosphate -> Phosphate + H+ + KDO | cytosol_0 | 3.1.3.45 | kb|g.2716.peg.4219 | -
CTP:3-deoxy-D-manno-octulosonate cytidylyltransferase | CTP + KDO -> PPi + CMP-KDO | cytosol_0 | 2.7.7.38 | kb|g.2716.peg.2493 | -
sedoheptulose 7-phosphate isomerase | Sedoheptulose7-phosphate <-> D-Glycero-D-manno-heptose7-phosphate | cytosol_0 | 5.3.1.28 | (kb|g.2716.peg.4702) or (kb|g.2716.peg.3256) | -
D-glycero-D-manno-heptose 7-phosphate kinase | ATP + D-Glycero-D-manno-heptose7-phosphate <-> ADP + D-Glycero-D-manno-heptose1-7-bisphosphate | cytosol_0 | 2.7.1.167 | kb|g.2716.peg.4200 | -
D-glycero-D-manno-heptose 1,7-bisphosphate phosphatase | H2O + D-Glycero-D-manno-heptose1-7-bisphosphate -> Phosphate + H+ + D-Glycero-D-manno-heptose1-phosphate | cytosol_0 | 3.1.3.82 | kb|g.2716.peg.3040 | -
D-glycero-D-manno-hepose 1-phosphate adenyltransferase | ATP + D-Glycero-D-manno-heptose1-phosphate <-> PPi + ADP-D-glycero-D-manno-heptose | cytosol_0 | 2.7.7.70 | kb|g.2716.peg.4200 | -
ADP-D-glycero-D-manno-heptose 6-epimerase | ADP-D-glycero-D-manno-heptose <-> ADP-L-glycero-D-manno-heptose | cytosol_0 | 5.1.3.20 | kb|g.2716.peg.714 | -